Path2Models BMID000000141320: Biosynthesis of ansamycins
Organism: Syntrophobotulus glycolicus (strain DSM 8271 / FlGlyR)
1 reaction and 3 genes.
The model assigns no subsystems; reactions are grouped by the KEGG pathway of their KEGG reaction, so a group may be only a fragment of its pathway. Arrows are two-way because the pipeline did not curate directions.

- sedoheptulose 7-phosphate(2-) + 1-deoxy-1-imino-D-erythrose 4-phosphate <-> 3-amino-3-deoxy-D-fructose 6-phosphate + D-ribose 5-phosphate in the intracellular. sedoheptulose-7-phosphate:D-glyceraldehyde-3-phosphate glycolaldehydetransferase (EC 2.2.1.-, 2.2.1.1), encoded by Sgly_2522 or Sgly_3251 or Sgly_3252.

Genes: Sgly_2522, Sgly_3251, Sgly_3252